Carbon metabolism - Vreelandella aquamarina Althf1
KEGG pathway haxi01200
Organism: Vreelandella aquamarina Althf1 (Prokaryotes > Bacteria > other Gammaproteobacteria > Vreelandella)
Derived from the reference map by orthology, which does not show that the pathway is active here.
Class: Pathway map

[Citrate cycle (TCA cycle, Krebs cycle) (module M00009, complete in this genome)]
Step 1: Acetyl-CoA + Oxaloacetate <=> Citrate. Citrate + CoA <=> Acetyl-CoA + H2O + Oxaloacetate (R00351, EC 2.3.3.1, 2.3.3.5). Catalysed by citrate synthase: HAALTHF_48060n; 2-methylcitrate synthase: HAALTHF_45290n.
Step 2: Citrate => Isocitrate. Citrate <=> cis-Aconitate + H2O (R01325, EC 4.2.1.3). Catalysed by aconitate hydratase: HAALTHF_17700n, HAALTHF_17710n; aconitate hydratase 2 / 2-methylisocitrate dehydratase: HAALTHF_35330n. Then: Isocitrate <=> cis-Aconitate + H2O (R01900, EC 4.2.1.3). Catalysed by aconitate hydratase: HAALTHF_17700n, HAALTHF_17710n; aconitate hydratase 2 / 2-methylisocitrate dehydratase: HAALTHF_35330n. Alternatively: Citrate <=> Isocitrate (R01324, EC 4.2.1.3). Catalysed by aconitate hydratase: HAALTHF_17700n, HAALTHF_17710n; aconitate hydratase 2 / 2-methylisocitrate dehydratase: HAALTHF_35330n.
Step 3: Isocitrate => 2-Oxoglutarate. Isocitrate + NADP+ <=> Oxalosuccinate + NADPH + H+ (R01899, EC 1.1.1.42). Catalysed by isocitrate dehydrogenase: icd_2 (HAALTHF_47410n). Then: Oxalosuccinate <=> 2-Oxoglutarate + CO2 (R00268, EC 1.1.1.42). Catalysed by isocitrate dehydrogenase: icd_2. Alternatively: Isocitrate + NADP+ <=> 2-Oxoglutarate + CO2 + NADPH + H+ (R00267, EC 1.1.1.42). Catalysed by isocitrate dehydrogenase: icd_2. Alternatively: Isocitrate + NAD+ <=> 2-Oxoglutarate + CO2 + NADH + H+ (R00709, EC 1.1.1.41). Catalysed by isocitrate dehydrogenase (NAD+): icd_1 (HAALTHF_21970n).
Step 4: 2-Oxoglutarate + Enzyme N6-(lipoyl)lysine => [Dihydrolipoyllysine-residue succinyltransferase] S-succinyldihydrolipoyllysine. 2-Oxoglutarate + Thiamin diphosphate <=> 3-Carboxy-1-hydroxypropyl-ThPP + CO2 (R00621, EC 1.2.4.2). Catalysed by 2-oxoglutarate dehydrogenase E1 component: sucA (HAALTHF_47980n). Then: 3-Carboxy-1-hydroxypropyl-ThPP + Enzyme N6-(lipoyl)lysine <=> [Dihydrolipoyllysine-residue succinyltransferase] S-succinyldihydrolipoyllysine + Thiamin diphosphate (R03316, EC 1.2.4.2). Catalysed by 2-oxoglutarate dehydrogenase E1 component: sucA. Alternatively: 2-Oxoglutarate + Enzyme N6-(lipoyl)lysine <=> [Dihydrolipoyllysine-residue succinyltransferase] S-succinyldihydrolipoyllysine + CO2 (R01700, EC 1.2.4.2). Catalysed by 2-oxoglutarate dehydrogenase E1 component: sucA.
Step 5: [Dihydrolipoyllysine-residue succinyltransferase] S-succinyldihydrolipoyllysine => Succinyl-CoA + Enzyme N6-(dihydrolipoyl)lysine. Succinyl-CoA + Enzyme N6-(dihydrolipoyl)lysine <=> CoA + [Dihydrolipoyllysine-residue succinyltransferase] S-succinyldihydrolipoyllysine (R02570, EC 2.3.1.61). Catalysed by 2-oxoglutarate dehydrogenase E2 component (dihydrolipoamide succinyltransferase): sucB (HAALTHF_47970n).
Step 6: Enzyme N6-(dihydrolipoyl)lysine => Enzyme N6-(lipoyl)lysine. Enzyme N6-(dihydrolipoyl)lysine + NAD+ <=> Enzyme N6-(lipoyl)lysine + NADH + H+ (R07618, EC 1.8.1.4). Catalysed by dihydrolipoyl dehydrogenase: lpdG (HAALTHF_47960n).
Step 7: Succinyl-CoA <=> Succinate. ATP + Succinate + CoA <=> ADP + Orthophosphate + Succinyl-CoA (R00405, EC 6.2.1.5). Catalysed by succinyl-CoA synthetase alpha subunit: sucD (HAALTHF_47930n); succinyl-CoA synthetase beta subunit: HAALTHF_47940n.
Step 8: Succinate <=> Fumarate. Quinone + Succinate <=> Hydroquinone + Fumarate (R02164, EC 1.3.5.1). Catalysed by succinate dehydrogenase flavoprotein subunit: HAALTHF_48000n, HAALTHF_48010n; succinate dehydrogenase iron-sulfur subunit: sdhB (HAALTHF_47990n); succinate dehydrogenase cytochrome b subunit: HAALTHF_48040n; succinate dehydrogenase membrane anchor subunit: sdhD (HAALTHF_48030n); succinate dehydrogenase flavoprotein subunit: HAALTHF_15450n; succinate dehydrogenase iron-sulfur subunit: frdB (HAALTHF_15470n); succinate dehydrogenase subunit C: HAALTHF_15480n; succinate dehydrogenase subunit D: HAALTHF_15490n.
Step 9: Fumarate <=> (S)-Malate. (S)-Malate <=> Fumarate + H2O (R01082, EC 4.2.1.2). Catalysed by fumarate hydratase, class I: HAALTHF_38340n; fumarate hydratase, class II: HAALTHF_24550n, fumC (HAALTHF_34870n).
Step 10: (S)-Malate => Oxaloacetate. (S)-Malate + NAD+ <=> Oxaloacetate + NADH + H+ (R00342, EC 1.1.1.37). Catalysed by malate dehydrogenase: mdh (HAALTHF_28950n). Alternatively: (S)-Malate + Quinone <=> Oxaloacetate + Hydroquinone (R00361, EC 1.1.5.4). Catalysed by malate dehydrogenase (quinone): mqo (HAALTHF_25680n).

[Methylcitrate cycle (module M00982, complete in this genome)]
Step 1: Oxaloacetate + Propanoyl-CoA <=> 2-Methylcitrate. 2-Methylcitrate + CoA <=> Propanoyl-CoA + Oxaloacetate + H2O (R00931, EC 2.3.3.5). Catalysed by 2-methylcitrate synthase: HAALTHF_45290n.
Step 2: 2-Methylcitrate => 2-Methyl-trans-aconitate. 2-Methylcitrate <=> 2-Methyl-trans-aconitate + H2O (R11263, EC 4.2.1.117). Catalysed by 2-methylcitrate dehydratase (2-methyl-trans-aconitate forming): HAALTHF_45270n.
Step 3: 2-Methyl-trans-aconitate <=> (Z)-But-2-ene-1,2,3-tricarboxylate (R11264, EC 5.3.3.-). Catalysed by 2-methylaconitate isomerase: HAALTHF_45220n.
Step 4: (Z)-But-2-ene-1,2,3-tricarboxylate <=> (2S,3R)-3-Hydroxybutane-1,2,3-tricarboxylate. (2S,3R)-3-Hydroxybutane-1,2,3-tricarboxylate <=> (Z)-But-2-ene-1,2,3-tricarboxylate + H2O (R04425, EC 4.2.1.99). Catalysed by aconitate hydratase 2 / 2-methylisocitrate dehydratase: HAALTHF_35330n.
Step 5: (2S,3R)-3-Hydroxybutane-1,2,3-tricarboxylate <=> Succinate. (2S,3R)-3-Hydroxybutane-1,2,3-tricarboxylate <=> Pyruvate + Succinate (R00409, EC 4.1.3.30). Catalysed by isocitrate/methylisocitrate lyase: HAALTHF_47540n; methylisocitrate lyase: HAALTHF_45300n, HAALTHF_45310n.
Step 6: Succinate <=> Fumarate. Reaction R02164 (HAALTHF_48000n, HAALTHF_48010n, sdhB, HAALTHF_48040n, sdhD, HAALTHF_15450n, frdB, HAALTHF_15480n, HAALTHF_15490n), as in step 8 of module M00009.
Step 7: Fumarate <=> (S)-Malate. Reaction R01082 (HAALTHF_38340n, HAALTHF_24550n, fumC), as in step 9 of module M00009.
Step 8: (S)-Malate => Oxaloacetate. Reaction R00342 (mdh), as in step 10 of module M00009. Alternatively: Reaction R00361 (mqo), as in step 10 of module M00009.

[Glycolysis, core module involving three-carbon compounds (module M00002, complete in this genome)]
Step 1: Glycerone phosphate <=> D-Glyceraldehyde 3-phosphate. D-Glyceraldehyde 3-phosphate <=> Glycerone phosphate (R01015, EC 5.3.1.1). Catalysed by triosephosphate isomerase (TIM): tpiA (HAALTHF_04000n).
Step 2: D-Glyceraldehyde 3-phosphate <=> 3-Phospho-D-glyceroyl phosphate. D-Glyceraldehyde 3-phosphate + Orthophosphate + NAD+ <=> 3-Phospho-D-glyceroyl phosphate + NADH + H+ (R01061, EC 1.2.1.12). Catalysed by glyceraldehyde 3-phosphate dehydrogenase (phosphorylating): HAALTHF_41100n, gap (HAALTHF_43010n).
Step 3: 3-Phospho-D-glyceroyl phosphate <=> 3-Phospho-D-glycerate. ATP + 3-Phospho-D-glycerate <=> ADP + 3-Phospho-D-glyceroyl phosphate (R01512, EC 2.7.2.3). Catalysed by phosphoglycerate kinase: pgk (HAALTHF_08480n).
Step 4: 3-Phospho-D-glycerate <=> 2-Phospho-D-glycerate. 2-Phospho-D-glycerate <=> 3-Phospho-D-glycerate (R01518, EC 5.4.2.12). Catalysed by 2,3-bisphosphoglycerate-independent phosphoglycerate mutase: HAALTHF_08740n.
Step 5: 2-Phospho-D-glycerate <=> Phosphoenolpyruvate. 2-Phospho-D-glycerate <=> Phosphoenolpyruvate + H2O (R00658, EC 4.2.1.11). Catalysed by enolase 1/2/3: eno (HAALTHF_53980n).
Step 6: Phosphoenolpyruvate => Pyruvate. ATP + Pyruvate <=> ADP + Phosphoenolpyruvate (R00200, EC 2.7.1.40). Catalysed by pyruvate kinase: HAALTHF_20710n, HAALTHF_20720n, HAALTHF_43020n, HAALTHF_43030n.

[Pentose phosphate pathway, non-oxidative phase, fructose-6P => ribose-5P (module M00007, complete in this genome)]
Step 1: D-Fructose 6-phosphate + D-Glyceraldehyde 3-phosphate <=> D-Erythrose 4-phosphate + D-Xylulose 5-phosphate (R01067, EC 2.2.1.1). Catalysed by transketolase: HAALTHF_08420n, HAALTHF_08430n, HAALTHF_12600n, HAALTHF_12620n.
Step 2: D-Erythrose 4-phosphate + D-Fructose 6-phosphate <=> Sedoheptulose 7-phosphate + D-Glyceraldehyde 3-phosphate. Sedoheptulose 7-phosphate + D-Glyceraldehyde 3-phosphate <=> D-Erythrose 4-phosphate + D-Fructose 6-phosphate (R08575, EC 2.2.1.2). Catalysed by transaldolase: HAALTHF_44730n.
Step 3: Sedoheptulose 7-phosphate + D-Glyceraldehyde 3-phosphate <=> D-Ribose 5-phosphate + D-Xylulose 5-phosphate (R01641, EC 2.2.1.1). Catalysed by transketolase: HAALTHF_08420n, HAALTHF_08430n, HAALTHF_12600n, HAALTHF_12620n.
Step 4: D-Xylulose 5-phosphate <=> D-Ribulose 5-phosphate. D-Ribulose 5-phosphate <=> D-Xylulose 5-phosphate (R01529, EC 5.1.3.1). Catalysed by ribulose-phosphate 3-epimerase: rpe (HAALTHF_45850n).
Step 5: D-Ribulose 5-phosphate <=> D-Ribose 5-phosphate. D-Ribose 5-phosphate <=> D-Ribulose 5-phosphate (R01056, EC 5.3.1.6). Catalysed by ribose 5-phosphate isomerase A: HAALTHF_08870n.

[Glyoxylate cycle (module M00012, complete in this genome)]
Step 1: Acetyl-CoA + Oxaloacetate <=> Citrate. Reaction R00351 (HAALTHF_48060n, HAALTHF_45290n), as in step 1 of module M00009.
Step 2: Citrate => cis-Aconitate. Reaction R01325 (HAALTHF_17700n, HAALTHF_17710n, HAALTHF_35330n), as in step 2 of module M00009.
Step 3: cis-Aconitate => Isocitrate. Reaction R01900 (HAALTHF_17700n, HAALTHF_17710n, HAALTHF_35330n), as in step 2 of module M00009.
Step 4: Isocitrate => Glyoxylate. Isocitrate <=> Succinate + Glyoxylate (R00479, EC 4.1.3.1). Catalysed by isocitrate/methylisocitrate lyase: HAALTHF_47540n.
Step 5: Acetyl-CoA + Glyoxylate <=> (S)-Malate. (S)-Malate + CoA <=> Acetyl-CoA + H2O + Glyoxylate (R00472, EC 2.3.3.9). Catalysed by malate synthase: HAALTHF_11890n.
Step 6: (S)-Malate <=> Oxaloacetate. Reaction R00342 (mdh), as in step 10 of module M00009.

[Entner-Doudoroff pathway, glucose-6P => glyceraldehyde-3P + pyruvate (module M00008, complete in this genome)]
Step 1: beta-D-Glucose 6-phosphate => D-Glucono-1,5-lactone 6-phosphate. beta-D-Glucose 6-phosphate + NADP+ <=> D-Glucono-1,5-lactone 6-phosphate + NADPH + H+ (R02736, EC 1.1.1.363, 1.1.1.49). Catalysed by glucose-6-phosphate 1-dehydrogenase: zwf (HAALTHF_42750n).
Step 2: D-Glucono-1,5-lactone 6-phosphate => 6-Phospho-D-gluconate. D-Glucono-1,5-lactone 6-phosphate + H2O <=> 6-Phospho-D-gluconate (R02035, EC 3.1.1.31). Catalysed by 6-phosphogluconolactonase: HAALTHF_42740n.
Step 3: 6-Phospho-D-gluconate => 2-Dehydro-3-deoxy-6-phospho-D-gluconate. 6-Phospho-D-gluconate <=> 2-Dehydro-3-deoxy-6-phospho-D-gluconate + H2O (R02036, EC 4.2.1.12). Catalysed by phosphogluconate dehydratase: edd (HAALTHF_42630n).
Step 4: 2-Dehydro-3-deoxy-6-phospho-D-gluconate <=> D-Glyceraldehyde 3-phosphate + Pyruvate (R05605, EC 4.1.2.14). Catalysed by 2-dehydro-3-deoxyphosphogluconate aldolase / (4S)-4-hydroxy-2-oxoglutarate aldolase: HAALTHF_14820n, HAALTHF_42730n.

[Glycine cleavage system (module M00621, complete in this genome)]
Step 1: Glycine + Lipoylprotein <=> [Protein]-S8-aminomethyldihydrolipoyllysine + CO2 (R03425, EC 1.4.4.2). Catalysed by glycine cleavage system P protein (glycine dehydrogenase): gcvP (HAALTHF_38830n).
Step 2: [Protein]-S8-aminomethyldihydrolipoyllysine + Tetrahydrofolate <=> Dihydrolipoylprotein + 5,10-Methylenetetrahydrofolate + Ammonia (R04125, EC 2.1.2.10). Catalysed by glycine cleavage system T protein (aminomethyltransferase): HAALTHF_38750n.
Step 3: Dihydrolipoylprotein => Lipoylprotein. Dihydrolipoylprotein + NAD+ <=> Lipoylprotein + NADH + H+ (R03815, EC 1.8.1.4). Catalysed by dihydrolipoyl dehydrogenase: lpdG.
Step 4: From the substrate of step 2: Glycine + Tetrahydrofolate => Ammonia + 5,10-Methylenetetrahydrofolate. Glycine + Tetrahydrofolate + NAD+ <=> 5,10-Methylenetetrahydrofolate + Ammonia + CO2 + NADH + H+ (R01221, EC 1.4.1.27). Catalysed by glycine cleavage system P protein (glycine dehydrogenase): gcvP; dihydrolipoyl dehydrogenase: lpdG; glycine cleavage system T protein (aminomethyltransferase): HAALTHF_38750n; glycine cleavage system H protein: HAALTHF_38790n.

[Serine biosynthesis, glycerate-3P => serine (module M00020, complete in this genome)]
Step 1: 3-Phospho-D-glycerate => 3-Phosphonooxypyruvate. 3-Phospho-D-glycerate + NAD+ <=> 3-Phosphonooxypyruvate + NADH + H+ (R01513, EC 1.1.1.95). Catalysed by D-3-phosphoglycerate dehydrogenase / 2-oxoglutarate reductase: HAALTHF_12650n.
Step 2: 3-Phosphonooxypyruvate => O-Phospho-L-serine. O-Phospho-L-serine + 2-Oxoglutarate <=> 3-Phosphonooxypyruvate + L-Glutamate (R04173, EC 2.6.1.52). Catalysed by phosphoserine aminotransferase: HAALTHF_39170n.
Step 3: O-Phospho-L-serine => L-Serine. O-Phospho-L-serine + H2O <=> L-Serine + Orthophosphate (R00582, EC 3.1.3.3). Catalysed by phosphoserine phosphatase: HAALTHF_30450n.

[Phosphate acetyltransferase-acetate kinase pathway, acetyl-CoA => acetate (module M00579, complete in this genome)]
Step 1: Acetyl-CoA <=> Acetyl phosphate. Acetyl-CoA + Orthophosphate <=> CoA + Acetyl phosphate (R00230, EC 2.3.1.8). Catalysed by phosphate acetyltransferase: pta (HAALTHF_49720n).
Step 2: Acetyl phosphate <=> Acetate. ATP + Acetate <=> ADP + Acetyl phosphate (R00315, EC 2.7.2.1). Catalysed by acetate kinase: ackA (HAALTHF_49700n).

[Reductive pentose phosphate cycle (Calvin cycle) (module M00165, partly present)]
Step 1: CO2 + D-Ribulose 1,5-bisphosphate => 3-Phospho-D-glycerate. Reaction R00024. No gene is listed for this step.
Step 2: 3-Phospho-D-glycerate <=> 3-Phospho-D-glyceroyl phosphate. Reaction R01512 (pgk), as in step 3 of module M00002.
Step 3: 3-Phospho-D-glyceroyl phosphate <=> D-Glyceraldehyde 3-phosphate. Reaction R01061 (HAALTHF_41100n, gap), as in step 2 of module M00002.
Step 4: D-Glyceraldehyde 3-phosphate <=> Glycerone phosphate. Reaction R01015 (tpiA), as in step 1 of module M00002.
Step 5: D-Glyceraldehyde 3-phosphate + Glycerone phosphate <=> D-Fructose 1,6-bisphosphate. D-Fructose 1,6-bisphosphate <=> Glycerone phosphate + D-Glyceraldehyde 3-phosphate (R01068, EC 4.1.2.13). Catalysed by fructose-bisphosphate aldolase, class II: fba (HAALTHF_08500n).
Step 6: D-Fructose 1,6-bisphosphate => D-Fructose 6-phosphate. Reaction R00762. No gene is listed for this step.
Step 7: D-Fructose 6-phosphate + D-Glyceraldehyde 3-phosphate <=> D-Erythrose 4-phosphate + D-Xylulose 5-phosphate. Reaction R01067 (HAALTHF_08420n, HAALTHF_08430n, HAALTHF_12600n, HAALTHF_12620n), as in step 1 of module M00007.
Step 8: D-Erythrose 4-phosphate + Glycerone phosphate => Sedoheptulose 1,7-bisphosphate. Sedoheptulose 1,7-bisphosphate <=> Glycerone phosphate + D-Erythrose 4-phosphate (R01829, EC 4.1.2.13). Catalysed by fructose-bisphosphate aldolase, class II: fba.
Step 9: From the product of step 7: D-Erythrose 4-phosphate + D-Fructose 6-phosphate <=> Sedoheptulose 7-phosphate + D-Glyceraldehyde 3-phosphate. Reaction R08575 (HAALTHF_44730n), as in step 2 of module M00007.
Step 10: From the product of step 8: Sedoheptulose 1,7-bisphosphate => Sedoheptulose 7-phosphate. Reaction R01845. No gene is listed for this step.
Step 11: Sedoheptulose 7-phosphate + D-Glyceraldehyde 3-phosphate <=> D-Ribose 5-phosphate + D-Xylulose 5-phosphate. Reaction R01641 (HAALTHF_08420n, HAALTHF_08430n, HAALTHF_12600n, HAALTHF_12620n), as in step 3 of module M00007.
Step 12: D-Ribose 5-phosphate <=> D-Ribulose 5-phosphate. Reaction R01056 (HAALTHF_08870n), as in step 5 of module M00007.
Step 13: From the product of step 11: D-Xylulose 5-phosphate <=> D-Ribulose 5-phosphate. Reaction R01529 (rpe), as in step 4 of module M00007.
Step 14: D-Ribulose 5-phosphate => D-Ribulose 1,5-bisphosphate. ATP + D-Ribulose 5-phosphate <=> ADP + D-Ribulose 1,5-bisphosphate (R01523, EC 2.7.1.19). Catalysed by phosphoribulokinase: prkB (HAALTHF_27580n).

[Pentose phosphate pathway (Pentose phosphate cycle) (module M00004, partly present)]
Step 1: beta-D-Glucose 6-phosphate => D-Glucono-1,5-lactone 6-phosphate. Reaction R02736 (zwf), as in step 1 of module M00008. Alternatively: beta-D-Glucose 6-phosphate + NAD+ <=> D-Glucono-1,5-lactone 6-phosphate + NADH + H+ (R10907, EC 1.1.1.363). Catalysed by glucose-6-phosphate 1-dehydrogenase: zwf.
Step 2: D-Glucono-1,5-lactone 6-phosphate => 6-Phospho-D-gluconate. Reaction R02035 (HAALTHF_42740n), as in step 2 of module M00008.
Step 3: 6-Phospho-D-gluconate => D-Ribulose 5-phosphate. Reaction R01528 or R10221. No gene is listed for this step.
Step 4: D-Ribulose 5-phosphate <=> D-Xylulose 5-phosphate. Reaction R01529 (rpe), as in step 4 of module M00007.
Step 5: From the product of step 3: D-Ribulose 5-phosphate <=> D-Ribose 5-phosphate. Reaction R01056 (HAALTHF_08870n), as in step 5 of module M00007.
Step 6: D-Ribose 5-phosphate + D-Xylulose 5-phosphate <=> Sedoheptulose 7-phosphate + D-Glyceraldehyde 3-phosphate. Reaction R01641 (HAALTHF_08420n, HAALTHF_08430n, HAALTHF_12600n, HAALTHF_12620n), as in step 3 of module M00007.
Step 7: Sedoheptulose 7-phosphate + D-Glyceraldehyde 3-phosphate <=> D-Erythrose 4-phosphate + D-Fructose 6-phosphate. Reaction R08575 (HAALTHF_44730n), as in step 2 of module M00007.
Step 8: D-Erythrose 4-phosphate + D-Xylulose 5-phosphate <=> D-Fructose 6-phosphate + D-Glyceraldehyde 3-phosphate. Reaction R01067 (HAALTHF_08420n, HAALTHF_08430n, HAALTHF_12600n, HAALTHF_12620n), as in step 1 of module M00007.
Step 9: D-Fructose 6-phosphate <=> alpha-D-Glucose 6-phosphate. alpha-D-Glucose 6-phosphate <=> D-Fructose 6-phosphate (R13199, EC 5.3.1.9). Catalysed by glucose-6-phosphate isomerase: HAALTHF_30370n, pgi1 (HAALTHF_43190n).
Step 10: alpha-D-Glucose 6-phosphate <=> beta-D-Glucose 6-phosphate (R02739, EC 5.3.1.9). Catalysed by glucose-6-phosphate isomerase: HAALTHF_30370n, pgi1.

[Formaldehyde assimilation, serine pathway (module M00346, partly present)]
Step 1: Glycine => L-Serine. 5,10-Methylenetetrahydrofolate + Glycine + H2O <=> Tetrahydrofolate + L-Serine (R00945, EC 2.1.2.1). Catalysed by glycine hydroxymethyltransferase: glyA (HAALTHF_27830n).
Step 2: L-Serine => Hydroxypyruvate. Reaction R00588. No gene is listed for this step.
Step 3: Hydroxypyruvate => D-Glycerate. D-Glycerate + NAD+ <=> Hydroxypyruvate + NADH + H+ (R01388, EC 1.1.1.29). Catalysed by glycerate dehydrogenase: hprA (HAALTHF_38250n).
Step 4: D-Glycerate => 2-Phospho-D-glycerate. Reaction R08572. No gene is listed for this step.
Step 5: 2-Phospho-D-glycerate <=> Phosphoenolpyruvate. Reaction R00658 (eno), as in step 5 of module M00002.
Step 6: Phosphoenolpyruvate => Oxaloacetate. Orthophosphate + Oxaloacetate <=> H2O + Phosphoenolpyruvate + CO2 (R00345, EC 4.1.1.31). Catalysed by phosphoenolpyruvate carboxylase: HAALTHF_33800n.
Step 7: Oxaloacetate <=> (S)-Malate. Reaction R00342 (mdh), as in step 10 of module M00009.
Step 8: (S)-Malate => L-Malyl-CoA. Reaction R01256. No gene is listed for this step.
Step 9: L-Malyl-CoA <=> Glyoxylate. Reaction R00473. No gene is listed for this step.
Step 10: Glyoxylate => Glycine. Reaction R00588. No gene is listed for this step.

[Further reactions]
  Acetyl-CoA => Malonyl-CoA. ATP + Acetyl-CoA + HCO3- <=> ADP + Orthophosphate + Malonyl-CoA (R00742, EC 6.4.1.2). Catalysed by acetyl-CoA carboxylase, biotin carboxylase subunit: HAALTHF_34020n, accC (HAALTHF_39700n); acetyl-CoA carboxylase carboxyl transferase subunit alpha: HAALTHF_01240n; acetyl-CoA carboxylase carboxyl transferase subunit beta: HAALTHF_34500n; acetyl-CoA carboxylase biotin carboxyl carrier protein: HAALTHF_39680n.
  3-Hydroxypropionyl-CoA => Propenoyl-CoA. 3-Hydroxypropionyl-CoA <=> Propenoyl-CoA + H2O (R03045, EC 4.2.1.17). Catalysed by 3-hydroxyacyl-CoA dehydrogenase / enoyl-CoA hydratase / 3-hydroxybutyryl-CoA epimerase: HAALTHF_43990n.
  Crotonoyl-CoA <=> (S)-3-Hydroxybutanoyl-CoA. (S)-3-Hydroxybutanoyl-CoA <=> Crotonoyl-CoA + H2O (R03026, EC 4.2.1.150, 4.2.1.17). Catalysed by short-chain-enoyl-CoA hydratase: crt (HAALTHF_48810n); 3-hydroxyacyl-CoA dehydrogenase / enoyl-CoA hydratase / 3-hydroxybutyryl-CoA epimerase: HAALTHF_43990n.
  (S)-3-Hydroxybutanoyl-CoA <=> Acetoacetyl-CoA. (S)-3-Hydroxybutanoyl-CoA + NAD+ <=> Acetoacetyl-CoA + NADH + H+ (R01975, EC 1.1.1.35). Catalysed by 3-hydroxyacyl-CoA dehydrogenase / enoyl-CoA hydratase / 3-hydroxybutyryl-CoA epimerase: HAALTHF_43990n.
  Acetoacetyl-CoA <=> Acetyl-CoA. 2 Acetyl-CoA <=> CoA + Acetoacetyl-CoA (R00238, EC 2.3.1.9). Catalysed by acetyl-CoA C-acetyltransferase: atoB (HAALTHF_03870n), thlA (HAALTHF_44490n).
  Pyruvate => Phosphoenolpyruvate. ATP + Pyruvate + H2O <=> AMP + Phosphoenolpyruvate + Orthophosphate (R00199, EC 2.7.9.2). Catalysed by pyruvate, water dikinase: HAALTHF_35260n.
  Acetoacetyl-CoA <=> (R)-3-Hydroxybutanoyl-CoA. (R)-3-Hydroxybutanoyl-CoA + NADP+ <=> Acetoacetyl-CoA + NADPH + H+ (R01977, EC 1.1.1.36). Catalysed by acetoacetyl-CoA reductase: HAALTHF_02460n, HAALTHF_39880n.
  D-Fructose 6-phosphate => D-Fructose 1,6-bisphosphate. ATP + D-Fructose 6-phosphate <=> ADP + D-Fructose 1,6-bisphosphate (R00756, EC 2.7.1.11). Catalysed by ATP-dependent phosphofructokinase / diphosphate-dependent phosphofructokinase: HAALTHF_39570n, HAALTHF_39580n.
  Hydrogen peroxide => Oxygen. 2 Hydrogen peroxide <=> Oxygen + 2 H2O (R00009, EC 1.11.1.6). Catalysed by catalase: HAALTHF_48160n, HAALTHF_48170n.
  (S)-Malate <=> Pyruvate. (S)-Malate + NAD+ <=> Pyruvate + CO2 + NADH + H+ (R00214, EC 1.1.1.38). Catalysed by malate dehydrogenase (oxaloacetate-decarboxylating): HAALTHF_17690n.
  Acetate => Acetyl-CoA. ATP + Acetate + CoA <=> AMP + Diphosphate + Acetyl-CoA (R00235, EC 6.2.1.1). Catalysed by acetyl-CoA synthetase: acs (HAALTHF_19980n), HAALTHF_19990n.
  10-Formyltetrahydrofolate => 5,10-Methenyltetrahydrofolate. 5,10-Methenyltetrahydrofolate + H2O <=> 10-Formyltetrahydrofolate + H+ (R01655, EC 3.5.4.9). Catalysed by methylenetetrahydrofolate dehydrogenase (NADP+) / methenyltetrahydrofolate cyclohydrolase: folD1 (HAALTHF_38540n).
  5,10-Methenyltetrahydrofolate => 5,10-Methylenetetrahydrofolate. 5,10-Methylenetetrahydrofolate + NADP+ <=> 5,10-Methenyltetrahydrofolate + NADPH (R01220, EC 1.5.1.5). Catalysed by methylenetetrahydrofolate dehydrogenase (NADP+) / methenyltetrahydrofolate cyclohydrolase: folD1.
  5,10-Methylenetetrahydrofolate => 5-Methyltetrahydrofolate. 5-Methyltetrahydrofolate + NAD+ <=> 5,10-Methylenetetrahydrofolate + NADH + H+ (R07168, EC 1.5.1.54). Catalysed by methylenetetrahydrofolate reductase (NADH): HAALTHF_08350n.
  3-Oxopropanoate => Acetyl-CoA. 3-Oxopropanoate + CoA + NAD+ <=> Acetyl-CoA + CO2 + NADH + H+ (R00705, EC 1.2.1.18, 1.2.1.27). Catalysed by malonate-semialdehyde dehydrogenase (acetylating) / methylmalonate-semialdehyde dehydrogenase: HAALTHF_15740n, mmsA (HAALTHF_24240n).
  3-Oxopropanoate => Acetyl-CoA. 3-Oxopropanoate + CoA + NADP+ <=> Acetyl-CoA + CO2 + NADPH + H+ (R00706, EC 1.2.1.18). Catalysed by malonate-semialdehyde dehydrogenase (acetylating) / methylmalonate-semialdehyde dehydrogenase: HAALTHF_15740n, mmsA.
  Oxaloacetate => Phosphoenolpyruvate. ATP + Oxaloacetate <=> ADP + Phosphoenolpyruvate + CO2 (R00341, EC 4.1.1.49). Catalysed by phosphoenolpyruvate carboxykinase (ATP): pckA (HAALTHF_28800n).
  (S)-Malate <=> Pyruvate + CO2. (S)-Malate + NADP+ <=> Pyruvate + CO2 + NADPH + H+ (R00216, EC 1.1.1.40). Catalysed by malate dehydrogenase (oxaloacetate-decarboxylating)(NADP+): HAALTHF_19480n.
  D-Ribose 5-phosphate <=> 5-Phospho-alpha-D-ribose 1-diphosphate. ATP + D-Ribose 5-phosphate <=> AMP + 5-Phospho-alpha-D-ribose 1-diphosphate (R01049, EC 2.7.6.1). Catalysed by ribose-phosphate pyrophosphokinase: prs (HAALTHF_46400n).
  2-Oxoglutarate <=> L-Glutamate. L-Glutamate + NADP+ + H2O <=> 2-Oxoglutarate + Ammonia + NADPH + H+ (R00248, EC 1.4.1.3). Catalysed by glutamate dehydrogenase (NAD(P)+): HAALTHF_23920n.
  Pyruvate => Acetyl-CoA. Pyruvate + CoA + NAD+ <=> Acetyl-CoA + CO2 + NADH + H+ (R00209, EC 1.2.1.104). Catalysed by pyruvate dehydrogenase E1 component: HAALTHF_19860n; dihydrolipoyl dehydrogenase: lpdG; pyruvate dehydrogenase E2 component (dihydrolipoyllysine-residue acetyltransferase): HAALTHF_19870n, HAALTHF_19880n.
  (S)-3-Hydroxybutanoyl-CoA <=> Acetoacetyl-CoA. (S)-3-Hydroxybutanoyl-CoA + NADP+ <=> Acetoacetyl-CoA + NADPH + H+ (R01976, EC 1.1.1.157). Catalysed by 3-hydroxybutyryl-CoA dehydrogenase: HAALTHF_13210n, HAALTHF_13370n, HAALTHF_13390n, HAALTHF_36610n, HAALTHF_36640n, HAALTHF_43980n, HAALTHF_48820n.
  2-Oxoglutarate => Succinyl-CoA. 2-Oxoglutarate + CoA + NAD+ <=> Succinyl-CoA + CO2 + NADH + H+ (R08549, EC 1.2.1.105). Catalysed by 2-oxoglutarate dehydrogenase E1 component: sucA; dihydrolipoyl dehydrogenase: lpdG; 2-oxoglutarate dehydrogenase E2 component (dihydrolipoamide succinyltransferase): sucB.
  alpha-D-Glucose 6-phosphate <=> beta-D-Fructose 6-phosphate (R02740, EC 5.3.1.9). Catalysed by glucose-6-phosphate isomerase: HAALTHF_30370n, pgi1.
  L-Serine => Ammonia + Pyruvate. L-Serine <=> Pyruvate + Ammonia (R00220, EC 4.3.1.17, 4.3.1.19). Catalysed by L-serine dehydratase: HAALTHF_22750n; threonine dehydratase: HAALTHF_08850n, HAALTHF_08860n.
  Formate => CO2. Formate + NAD+ <=> H+ + CO2 + NADH (R00519, EC 1.17.1.9). Catalysed by formate dehydrogenase major subunit: HAALTHF_16510n, HAALTHF_45750n; formate dehydrogenase iron-sulfur subunit: HAALTHF_16530n; formate dehydrogenase subunit gamma: HAALTHF_16560n.
  D-Gluconic acid => 6-Phospho-D-gluconate. ATP + D-Gluconic acid <=> ADP + 6-Phospho-D-gluconate (R01737, EC 2.7.1.12). Catalysed by gluconokinase: gntV (HAALTHF_48590n).
  Formaldehyde => Formate. S-Formylglutathione + H2O <=> Formate + Glutathione (R00527, EC 3.1.2.12). Catalysed by S-formylglutathione hydrolase: HAALTHF_22810n.
  Formaldehyde => Formate. S-(Hydroxymethyl)glutathione + NAD+ <=> S-Formylglutathione + NADH + H+ (R06983, EC 1.1.1.284). Catalysed by S-(hydroxymethyl)glutathione dehydrogenase / alcohol dehydrogenase: HAALTHF_22800n.

[Modules complete in this genome]
  Serine biosynthesis, glycerate-3P => serine (M00020)
  Citrate cycle, first carbon oxidation, oxaloacetate => 2-oxoglutarate (M00010)
  Citrate cycle, second carbon oxidation, 2-oxoglutarate => oxaloacetate (M00011)
  Glyoxylate cycle (M00012)
  Glycolysis, core module involving three-carbon compounds (M00002)
  PRPP biosynthesis, ribose-5P => PRPP (M00005)
  Pentose phosphate pathway, non-oxidative phase, fructose-6P => ribose-5P (M00007)
  Entner-Doudoroff pathway, glucose-6P => glyceraldehyde-3P + pyruvate (M00008)
  Citrate cycle (TCA cycle, Krebs cycle) (M00009)
  Glycine cleavage system (M00621)
  Phosphate acetyltransferase-acetate kinase pathway, acetyl-CoA => acetate (M00579)
  CAM (Crassulacean acid metabolism), dark (M00168)
  Pyruvate oxidation, pyruvate => acetyl-CoA (M00307)
  Methylcitrate cycle (M00982)
